Fatty acid metabolism - Brevundimonas sp. AJA228-03
KEGG pathway brea01212
Organism: Brevundimonas sp. AJA228-03 (Prokaryotes > Bacteria > Alphaproteobacteria > Brevundimonas)
Derived from the reference map by orthology, which does not show that the pathway is active here.
Class: Pathway map

[Fatty acid biosynthesis, elongation (module M00083, complete in this genome)]
(1) Acetyl-[acyl-carrier protein] + Malonyl-[acyl-carrier protein] => Acetoacetyl-[acp]. Acetyl-[acyl-carrier protein] + Malonyl-[acyl-carrier protein] <=> Acetoacetyl-[acp] + CO2 + Acyl-carrier protein (R04355, EC 2.3.1.179, 2.3.1.41). Catalysed by 3-oxoacyl-[acyl-carrier-protein] synthase I: fabB (HZ989_03605); 3-oxoacyl-[acyl-carrier-protein] synthase II: fabF (HZ989_12005).
(2) Acetoacetyl-[acp] => (3R)-3-Hydroxybutanoyl-[acyl-carrier protein]. (3R)-3-Hydroxybutanoyl-[acyl-carrier protein] + NADP+ <=> Acetoacetyl-[acp] + NADPH + H+ (R04533, EC 1.1.1.100). Catalysed by 3-oxoacyl-[acyl-carrier protein] reductase: HZ989_08570, HZ989_08590, HZ989_08730, fabG (HZ989_12020).
(3) (3R)-3-Hydroxybutanoyl-[acyl-carrier protein] => But-2-enoyl-[acyl-carrier protein]. (3R)-3-Hydroxybutanoyl-[acyl-carrier protein] <=> But-2-enoyl-[acyl-carrier protein] + H2O (R04428, EC 4.2.1.59). Catalysed by 3-hydroxyacyl-[acyl-carrier protein] dehydratase / trans-2-decenoyl-[acyl-carrier protein] isomerase: fabA (HZ989_03600); 3-hydroxyacyl-[acyl-carrier-protein] dehydratase: fabZ (HZ989_11495).
(4) But-2-enoyl-[acyl-carrier protein] => Butyryl-[acp]. Butyryl-[acp] + NAD+ <=> But-2-enoyl-[acyl-carrier protein] + NADH + H+ (R04429, EC 1.3.1.9). Catalysed by enoyl-[acyl-carrier protein] reductase I: HZ989_03610. Alternatively: Butyryl-[acp] + NADP+ <=> But-2-enoyl-[acyl-carrier protein] + NADPH + H+ (R04430, EC 1.3.1.10). Catalysed by enoyl-[acyl-carrier protein] reductase I: HZ989_03610.
(5) Butyryl-[acp] + Malonyl-[acyl-carrier protein] => 3-Oxohexanoyl-[acp]. Butyryl-[acp] + Malonyl-[acyl-carrier protein] <=> 3-Oxohexanoyl-[acp] + CO2 + Acyl-carrier protein (R04952, EC 2.3.1.179, 2.3.1.41). Catalysed by 3-oxoacyl-[acyl-carrier-protein] synthase I: fabB; 3-oxoacyl-[acyl-carrier-protein] synthase II: fabF.
(6) 3-Oxohexanoyl-[acp] => (3R)-3-Hydroxyhexanoyl-[acyl-carrier protein]. (3R)-3-Hydroxyhexanoyl-[acyl-carrier protein] + NADP+ <=> 3-Oxohexanoyl-[acp] + NADPH + H+ (R04953, EC 1.1.1.100). Catalysed by 3-oxoacyl-[acyl-carrier protein] reductase: HZ989_08570, HZ989_08590, HZ989_08730, fabG.
(7) (3R)-3-Hydroxyhexanoyl-[acyl-carrier protein] => trans-Hex-2-enoyl-[acp]. (3R)-3-Hydroxyhexanoyl-[acyl-carrier protein] <=> trans-Hex-2-enoyl-[acp] + H2O (R04954, EC 4.2.1.59). Catalysed by 3-hydroxyacyl-[acyl-carrier protein] dehydratase / trans-2-decenoyl-[acyl-carrier protein] isomerase: fabA; 3-hydroxyacyl-[acyl-carrier-protein] dehydratase: fabZ.
(8) trans-Hex-2-enoyl-[acp] => Hexanoyl-[acp]. Hexanoyl-[acp] + NAD+ <=> trans-Hex-2-enoyl-[acp] + NADH + H+ (R04955, EC 1.3.1.9). Catalysed by enoyl-[acyl-carrier protein] reductase I: HZ989_03610. Alternatively: Hexanoyl-[acp] + NADP+ <=> trans-Hex-2-enoyl-[acp] + NADPH + H+ (R04956, EC 1.3.1.10). Catalysed by enoyl-[acyl-carrier protein] reductase I: HZ989_03610.
(9) Hexanoyl-[acp] + Malonyl-[acyl-carrier protein] => 3-Oxooctanoyl-[acp]. Hexanoyl-[acp] + Malonyl-[acyl-carrier protein] <=> 3-Oxooctanoyl-[acp] + CO2 + Acyl-carrier protein (R04957, EC 2.3.1.179, 2.3.1.41). Catalysed by 3-oxoacyl-[acyl-carrier-protein] synthase I: fabB; 3-oxoacyl-[acyl-carrier-protein] synthase II: fabF.
(10) 3-Oxooctanoyl-[acp] => (3R)-3-Hydroxyoctanoyl-[acyl-carrier protein]. (3R)-3-Hydroxyoctanoyl-[acyl-carrier protein] + NADP+ <=> 3-Oxooctanoyl-[acp] + NADPH + H+ (R04536, EC 1.1.1.100). Catalysed by 3-oxoacyl-[acyl-carrier protein] reductase: HZ989_08570, HZ989_08590, HZ989_08730, fabG.
(11) (3R)-3-Hydroxyoctanoyl-[acyl-carrier protein] => trans-Oct-2-enoyl-[acp]. (3R)-3-Hydroxyoctanoyl-[acyl-carrier protein] <=> trans-Oct-2-enoyl-[acp] + H2O (R04537, EC 4.2.1.59). Catalysed by 3-hydroxyacyl-[acyl-carrier protein] dehydratase / trans-2-decenoyl-[acyl-carrier protein] isomerase: fabA; 3-hydroxyacyl-[acyl-carrier-protein] dehydratase: fabZ.
(12) trans-Oct-2-enoyl-[acp] => Octanoyl-[acp]. Octanoyl-[acp] + NAD+ <=> trans-Oct-2-enoyl-[acp] + NADH + H+ (R04958, EC 1.3.1.9). Catalysed by enoyl-[acyl-carrier protein] reductase I: HZ989_03610. Alternatively: Octanoyl-[acp] + NADP+ <=> trans-Oct-2-enoyl-[acp] + NADPH + H+ (R04959, EC 1.3.1.10). Catalysed by enoyl-[acyl-carrier protein] reductase I: HZ989_03610.
(13) Octanoyl-[acp] + Malonyl-[acyl-carrier protein] => 3-Oxodecanoyl-[acp]. Octanoyl-[acp] + Malonyl-[acyl-carrier protein] <=> 3-Oxodecanoyl-[acp] + CO2 + Acyl-carrier protein (R04960, EC 2.3.1.179, 2.3.1.41). Catalysed by 3-oxoacyl-[acyl-carrier-protein] synthase I: fabB; 3-oxoacyl-[acyl-carrier-protein] synthase II: fabF.
(14) 3-Oxodecanoyl-[acp] => (3R)-3-Hydroxydecanoyl-[acyl-carrier protein]. (3R)-3-Hydroxydecanoyl-[acyl-carrier protein] + NADP+ <=> 3-Oxodecanoyl-[acp] + NADPH (R04534, EC 1.1.1.100). Catalysed by 3-oxoacyl-[acyl-carrier protein] reductase: HZ989_08570, HZ989_08590, HZ989_08730, fabG.
(15) (3R)-3-Hydroxydecanoyl-[acyl-carrier protein] => trans-Dec-2-enoyl-[acp]. (3R)-3-Hydroxydecanoyl-[acyl-carrier protein] <=> trans-Dec-2-enoyl-[acp] + H2O (R04535, EC 4.2.1.59). Catalysed by 3-hydroxyacyl-[acyl-carrier protein] dehydratase / trans-2-decenoyl-[acyl-carrier protein] isomerase: fabA; 3-hydroxyacyl-[acyl-carrier-protein] dehydratase: fabZ.
(16) trans-Dec-2-enoyl-[acp] => Decanoyl-[acp]. Decanoyl-[acp] + NAD+ <=> trans-Dec-2-enoyl-[acp] + NADH + H+ (R04961, EC 1.3.1.9). Catalysed by enoyl-[acyl-carrier protein] reductase I: HZ989_03610. Alternatively: Decanoyl-[acp] + NADP+ <=> trans-Dec-2-enoyl-[acp] + NADPH + H+ (R04962, EC 1.3.1.10). Catalysed by enoyl-[acyl-carrier protein] reductase I: HZ989_03610.
(17) Decanoyl-[acp] + Malonyl-[acyl-carrier protein] => 3-Oxododecanoyl-[acp]. Decanoyl-[acp] + Malonyl-[acyl-carrier protein] <=> 3-Oxododecanoyl-[acp] + CO2 + Acyl-carrier protein (R04963, EC 2.3.1.179, 2.3.1.41). Catalysed by 3-oxoacyl-[acyl-carrier-protein] synthase I: fabB; 3-oxoacyl-[acyl-carrier-protein] synthase II: fabF.
(18) 3-Oxododecanoyl-[acp] => (3R)-3-Hydroxydodecanoyl-[acyl-carrier protein]. (3R)-3-Hydroxydodecanoyl-[acyl-carrier protein] + NADP+ <=> 3-Oxododecanoyl-[acp] + NADPH + H+ (R04964, EC 1.1.1.100). Catalysed by 3-oxoacyl-[acyl-carrier protein] reductase: HZ989_08570, HZ989_08590, HZ989_08730, fabG.
(19) (3R)-3-Hydroxydodecanoyl-[acyl-carrier protein] => trans-Dodec-2-enoyl-[acp]. (3R)-3-Hydroxydodecanoyl-[acyl-carrier protein] <=> trans-Dodec-2-enoyl-[acp] + H2O (R04965, EC 4.2.1.59). Catalysed by 3-hydroxyacyl-[acyl-carrier protein] dehydratase / trans-2-decenoyl-[acyl-carrier protein] isomerase: fabA; 3-hydroxyacyl-[acyl-carrier-protein] dehydratase: fabZ.
(20) trans-Dodec-2-enoyl-[acp] => Dodecanoyl-[acyl-carrier protein]. Dodecanoyl-[acyl-carrier protein] + NAD+ <=> trans-Dodec-2-enoyl-[acp] + NADH + H+ (R04724, EC 1.3.1.9). Catalysed by enoyl-[acyl-carrier protein] reductase I: HZ989_03610. Alternatively: Dodecanoyl-[acyl-carrier protein] + NADP+ <=> trans-Dodec-2-enoyl-[acp] + NADPH + H+ (R04725, EC 1.3.1.10). Catalysed by enoyl-[acyl-carrier protein] reductase I: HZ989_03610.
(21) Dodecanoyl-[acyl-carrier protein] + Malonyl-[acyl-carrier protein] => 3-Oxotetradecanoyl-[acp]. Dodecanoyl-[acyl-carrier protein] + Malonyl-[acyl-carrier protein] <=> 3-Oxotetradecanoyl-[acp] + CO2 + Acyl-carrier protein (R04726, EC 2.3.1.179, 2.3.1.41). Catalysed by 3-oxoacyl-[acyl-carrier-protein] synthase I: fabB; 3-oxoacyl-[acyl-carrier-protein] synthase II: fabF.
(22) 3-Oxotetradecanoyl-[acp] => (3R)-3-Hydroxytetradecanoyl-[acyl-carrier protein]. (3R)-3-Hydroxytetradecanoyl-[acyl-carrier protein] + NADP+ <=> 3-Oxotetradecanoyl-[acp] + NADPH + H+ (R04566, EC 1.1.1.100). Catalysed by 3-oxoacyl-[acyl-carrier protein] reductase: HZ989_08570, HZ989_08590, HZ989_08730, fabG.
(23) (3R)-3-Hydroxytetradecanoyl-[acyl-carrier protein] => trans-Tetradec-2-enoyl-[acp]. (3R)-3-Hydroxytetradecanoyl-[acyl-carrier protein] <=> trans-Tetradec-2-enoyl-[acp] + H2O (R04568, EC 4.2.1.59). Catalysed by 3-hydroxyacyl-[acyl-carrier protein] dehydratase / trans-2-decenoyl-[acyl-carrier protein] isomerase: fabA; 3-hydroxyacyl-[acyl-carrier-protein] dehydratase: fabZ.
(24) trans-Tetradec-2-enoyl-[acp] => Tetradecanoyl-[acp]. Tetradecanoyl-[acp] + NAD+ <=> trans-Tetradec-2-enoyl-[acp] + NADH + H+ (R04966, EC 1.3.1.9). Catalysed by enoyl-[acyl-carrier protein] reductase I: HZ989_03610. Alternatively: Tetradecanoyl-[acp] + NADP+ <=> trans-Tetradec-2-enoyl-[acp] + NADPH + H+ (R04967, EC 1.3.1.10). Catalysed by enoyl-[acyl-carrier protein] reductase I: HZ989_03610.
(25) Tetradecanoyl-[acp] + Malonyl-[acyl-carrier protein] => 3-Oxohexadecanoyl-[acp]. Tetradecanoyl-[acp] + Malonyl-[acyl-carrier protein] <=> 3-Oxohexadecanoyl-[acp] + CO2 + Acyl-carrier protein (R04968, EC 2.3.1.179, 2.3.1.41). Catalysed by 3-oxoacyl-[acyl-carrier-protein] synthase I: fabB; 3-oxoacyl-[acyl-carrier-protein] synthase II: fabF.
(26) 3-Oxohexadecanoyl-[acp] => (3R)-3-Hydroxypalmitoyl-[acyl-carrier protein]. (3R)-3-Hydroxypalmitoyl-[acyl-carrier protein] + NADP+ <=> 3-Oxohexadecanoyl-[acp] + NADPH + H+ (R04543, EC 1.1.1.100). Catalysed by 3-oxoacyl-[acyl-carrier protein] reductase: HZ989_08570, HZ989_08590, HZ989_08730, fabG.
(27) (3R)-3-Hydroxypalmitoyl-[acyl-carrier protein] => trans-Hexadec-2-enoyl-[acp]. (3R)-3-Hydroxypalmitoyl-[acyl-carrier protein] <=> trans-Hexadec-2-enoyl-[acp] + H2O (R04544, EC 4.2.1.59). Catalysed by 3-hydroxyacyl-[acyl-carrier protein] dehydratase / trans-2-decenoyl-[acyl-carrier protein] isomerase: fabA; 3-hydroxyacyl-[acyl-carrier-protein] dehydratase: fabZ.
(28) trans-Hexadec-2-enoyl-[acp] => Hexadecanoyl-[acp]. Hexadecanoyl-[acp] + NAD+ <=> trans-Hexadec-2-enoyl-[acp] + NADH + H+ (R04969, EC 1.3.1.9). Catalysed by enoyl-[acyl-carrier protein] reductase I: HZ989_03610. Alternatively: Hexadecanoyl-[acp] + NADP+ <=> trans-Hexadec-2-enoyl-[acp] + NADPH + H+ (R04970, EC 1.3.1.10). Catalysed by enoyl-[acyl-carrier protein] reductase I: HZ989_03610.

[beta-Oxidation (module M00087, complete in this genome)]
(1) Palmitoyl-CoA => trans-Hexadec-2-enoyl-CoA. Palmitoyl-CoA + FAD <=> trans-Hexadec-2-enoyl-CoA + FADH2 (R01279, EC 1.3.8.7, 1.3.8.8). Catalysed by acyl-CoA dehydrogenase: HZ989_08050, HZ989_08405, HZ989_08565, HZ989_08605; long-chain-acyl-CoA dehydrogenase: HZ989_08595, HZ989_14860.
(2) trans-Hexadec-2-enoyl-CoA <=> (S)-3-Hydroxyhexadecanoyl-CoA. (S)-3-Hydroxyhexadecanoyl-CoA <=> trans-Hexadec-2-enoyl-CoA + H2O (R04738, EC 4.2.1.17). Catalysed by 3-hydroxyacyl-CoA dehydrogenase / enoyl-CoA hydratase / 3-hydroxybutyryl-CoA epimerase: HZ989_01075.
(3) (S)-3-Hydroxyhexadecanoyl-CoA <=> 3-Oxopalmitoyl-CoA. (S)-3-Hydroxyhexadecanoyl-CoA + NAD+ <=> 3-Oxopalmitoyl-CoA + NADH + H+ (R04737, EC 1.1.1.35). Catalysed by 3-hydroxyacyl-CoA dehydrogenase / enoyl-CoA hydratase / 3-hydroxybutyryl-CoA epimerase: HZ989_01075.
(4) 3-Oxopalmitoyl-CoA <=> Tetradecanoyl-CoA + Acetyl-CoA. Tetradecanoyl-CoA + Acetyl-CoA <=> CoA + 3-Oxopalmitoyl-CoA (R03991, EC 2.3.1.16). Catalysed by acetyl-CoA acyltransferase: HZ989_04200, HZ989_08620.
(5) Tetradecanoyl-CoA => trans-Tetradec-2-enoyl-CoA. Tetradecanoyl-CoA + FAD <=> trans-Tetradec-2-enoyl-CoA + FADH2 (R03990, EC 1.3.8.7, 1.3.8.8). Catalysed by acyl-CoA dehydrogenase: HZ989_08050, HZ989_08405, HZ989_08565, HZ989_08605; long-chain-acyl-CoA dehydrogenase: HZ989_08595, HZ989_14860.
(6) trans-Tetradec-2-enoyl-CoA <=> (S)-3-Hydroxytetradecanoyl-CoA. (S)-3-Hydroxytetradecanoyl-CoA <=> trans-Tetradec-2-enoyl-CoA + H2O (R04740, EC 4.2.1.17). Catalysed by 3-hydroxyacyl-CoA dehydrogenase / enoyl-CoA hydratase / 3-hydroxybutyryl-CoA epimerase: HZ989_01075.
(7) (S)-3-Hydroxytetradecanoyl-CoA <=> 3-Oxotetradecanoyl-CoA. (S)-3-Hydroxytetradecanoyl-CoA + NAD+ <=> 3-Oxotetradecanoyl-CoA + NADH (R04739, EC 1.1.1.35). Catalysed by 3-hydroxyacyl-CoA dehydrogenase / enoyl-CoA hydratase / 3-hydroxybutyryl-CoA epimerase: HZ989_01075.
(8) 3-Oxotetradecanoyl-CoA <=> Lauroyl-CoA + Acetyl-CoA. Lauroyl-CoA + Acetyl-CoA <=> CoA + 3-Oxotetradecanoyl-CoA (R03858, EC 2.3.1.16). Catalysed by acetyl-CoA acyltransferase: HZ989_04200, HZ989_08620.
(9) Lauroyl-CoA => 2-trans-Dodecenoyl-CoA. Lauroyl-CoA + FAD <=> 2-trans-Dodecenoyl-CoA + FADH2 (R03857, EC 1.3.8.7, 1.3.8.8). Catalysed by acyl-CoA dehydrogenase: HZ989_08050, HZ989_08405, HZ989_08565, HZ989_08605; long-chain-acyl-CoA dehydrogenase: HZ989_08595, HZ989_14860.
(10) 2-trans-Dodecenoyl-CoA <=> (S)-3-Hydroxydodecanoyl-CoA. (S)-3-Hydroxydodecanoyl-CoA <=> 2-trans-Dodecenoyl-CoA + H2O (R04170, EC 4.2.1.17). Catalysed by 3-hydroxyacyl-CoA dehydrogenase / enoyl-CoA hydratase / 3-hydroxybutyryl-CoA epimerase: HZ989_01075.
(11) (S)-3-Hydroxydodecanoyl-CoA <=> 3-Oxododecanoyl-CoA. (S)-3-Hydroxydodecanoyl-CoA + NAD+ <=> 3-Oxododecanoyl-CoA + NADH + H+ (R04741, EC 1.1.1.35). Catalysed by 3-hydroxyacyl-CoA dehydrogenase / enoyl-CoA hydratase / 3-hydroxybutyryl-CoA epimerase: HZ989_01075.
(12) 3-Oxododecanoyl-CoA <=> Decanoyl-CoA + Acetyl-CoA. Decanoyl-CoA + Acetyl-CoA <=> CoA + 3-Oxododecanoyl-CoA (R04742, EC 2.3.1.16). Catalysed by acetyl-CoA acyltransferase: HZ989_04200, HZ989_08620.
(13) Decanoyl-CoA => trans-Dec-2-enoyl-CoA. Decanoyl-CoA + FAD <=> trans-Dec-2-enoyl-CoA + FADH2 (R04754, EC 1.3.8.7, 1.3.8.8). Catalysed by acyl-CoA dehydrogenase: HZ989_08050, HZ989_08405, HZ989_08565, HZ989_08605; long-chain-acyl-CoA dehydrogenase: HZ989_08595, HZ989_14860.
(14) trans-Dec-2-enoyl-CoA <=> (S)-Hydroxydecanoyl-CoA. (S)-Hydroxydecanoyl-CoA <=> trans-Dec-2-enoyl-CoA + H2O (R04744, EC 4.2.1.17). Catalysed by 3-hydroxyacyl-CoA dehydrogenase / enoyl-CoA hydratase / 3-hydroxybutyryl-CoA epimerase: HZ989_01075.
(15) (S)-Hydroxydecanoyl-CoA <=> 3-Oxodecanoyl-CoA. Reaction R04743. No gene is listed for this step.
(16) 3-Oxodecanoyl-CoA <=> Octanoyl-CoA + Acetyl-CoA. Octanoyl-CoA + Acetyl-CoA <=> CoA + 3-Oxodecanoyl-CoA (R03778, EC 2.3.1.16). Catalysed by acetyl-CoA acyltransferase: HZ989_04200, HZ989_08620.
(17) Octanoyl-CoA => trans-Oct-2-enoyl-CoA. Octanoyl-CoA + FAD <=> trans-Oct-2-enoyl-CoA + FADH2 (R03777, EC 1.3.8.7, 1.3.8.8). Catalysed by acyl-CoA dehydrogenase: HZ989_08050, HZ989_08405, HZ989_08565, HZ989_08605; long-chain-acyl-CoA dehydrogenase: HZ989_08595, HZ989_14860.
(18) trans-Oct-2-enoyl-CoA <=> (S)-3-Hydroxyoctanoyl-CoA. (S)-3-Hydroxyoctanoyl-CoA <=> trans-Oct-2-enoyl-CoA + H2O (R04746, EC 4.2.1.17). Catalysed by 3-hydroxyacyl-CoA dehydrogenase / enoyl-CoA hydratase / 3-hydroxybutyryl-CoA epimerase: HZ989_01075.
(19) (S)-3-Hydroxyoctanoyl-CoA <=> 3-Oxooctanoyl-CoA. (S)-3-Hydroxyoctanoyl-CoA + NAD+ <=> 3-Oxooctanoyl-CoA + NADH + H+ (R04745, EC 1.1.1.35). Catalysed by 3-hydroxyacyl-CoA dehydrogenase / enoyl-CoA hydratase / 3-hydroxybutyryl-CoA epimerase: HZ989_01075.
(20) 3-Oxooctanoyl-CoA <=> Hexanoyl-CoA + Acetyl-CoA. Hexanoyl-CoA + Acetyl-CoA <=> CoA + 3-Oxooctanoyl-CoA (R04747, EC 2.3.1.16). Catalysed by acetyl-CoA acyltransferase: HZ989_04200, HZ989_08620.
(21) Hexanoyl-CoA => trans-Hex-2-enoyl-CoA. Hexanoyl-CoA + FAD <=> trans-Hex-2-enoyl-CoA + FADH2 (R04751, EC 1.3.8.7, 1.3.8.8). Catalysed by acyl-CoA dehydrogenase: HZ989_08050, HZ989_08405, HZ989_08565, HZ989_08605; long-chain-acyl-CoA dehydrogenase: HZ989_08595, HZ989_14860.
(22) trans-Hex-2-enoyl-CoA <=> (S)-Hydroxyhexanoyl-CoA. (S)-Hydroxyhexanoyl-CoA <=> trans-Hex-2-enoyl-CoA + H2O (R04749, EC 4.2.1.17). Catalysed by 3-hydroxyacyl-CoA dehydrogenase / enoyl-CoA hydratase / 3-hydroxybutyryl-CoA epimerase: HZ989_01075.
(23) (S)-Hydroxyhexanoyl-CoA <=> 3-Oxohexanoyl-CoA. (S)-Hydroxyhexanoyl-CoA + NAD+ <=> 3-Oxohexanoyl-CoA + NADH + H+ (R04748, EC 1.1.1.35). Catalysed by 3-hydroxyacyl-CoA dehydrogenase / enoyl-CoA hydratase / 3-hydroxybutyryl-CoA epimerase: HZ989_01075.
(24) 3-Oxohexanoyl-CoA <=> Butanoyl-CoA + Acetyl-CoA. Acetyl-CoA + Butanoyl-CoA <=> CoA + 3-Oxohexanoyl-CoA (R01177, EC 2.3.1.16, 2.3.1.9). Catalysed by acetyl-CoA C-acetyltransferase: HZ989_00530, HZ989_01070, HZ989_04200, HZ989_08415, HZ989_08450, HZ989_12425; acetyl-CoA acyltransferase: HZ989_04200, HZ989_08620.
(25) Butanoyl-CoA <=> Crotonoyl-CoA. Butanoyl-CoA + FAD <=> FADH2 + Crotonoyl-CoA (R01175, EC 1.3.8.7). Catalysed by acyl-CoA dehydrogenase: HZ989_08050, HZ989_08405, HZ989_08565, HZ989_08605.
(26) Crotonoyl-CoA <=> (S)-3-Hydroxybutanoyl-CoA. (S)-3-Hydroxybutanoyl-CoA <=> Crotonoyl-CoA + H2O (R03026, EC 4.2.1.17). Catalysed by 3-hydroxyacyl-CoA dehydrogenase / enoyl-CoA hydratase / 3-hydroxybutyryl-CoA epimerase: HZ989_01075.
(27) (S)-3-Hydroxybutanoyl-CoA <=> Acetoacetyl-CoA. (S)-3-Hydroxybutanoyl-CoA + NAD+ <=> Acetoacetyl-CoA + NADH + H+ (R01975, EC 1.1.1.35). Catalysed by 3-hydroxyacyl-CoA dehydrogenase / enoyl-CoA hydratase / 3-hydroxybutyryl-CoA epimerase: HZ989_01075.
(28) Acetoacetyl-CoA <=> Acetyl-CoA. 2 Acetyl-CoA <=> CoA + Acetoacetyl-CoA (R00238, EC 2.3.1.16, 2.3.1.9). Catalysed by acetyl-CoA C-acetyltransferase: HZ989_00530, HZ989_01070, HZ989_04200, HZ989_08415, HZ989_08450, HZ989_12425; acetyl-CoA acyltransferase: HZ989_04200, HZ989_08620.

[Fatty acid biosynthesis, initiation (module M00082, complete in this genome)]
(1) Acetyl-CoA => Malonyl-CoA. ATP + Acetyl-CoA + HCO3- <=> ADP + Orthophosphate + Malonyl-CoA (R00742, EC 6.4.1.2). Catalysed by acetyl-CoA carboxylase, biotin carboxylase subunit: accC (HZ989_10530); acetyl-CoA carboxylase carboxyl transferase subunit alpha: HZ989_08945; acetyl-CoA carboxylase carboxyl transferase subunit beta: HZ989_00485; acetyl-CoA carboxylase biotin carboxyl carrier protein: accB (HZ989_10525).
(2) Malonyl-CoA => Malonyl-[acyl-carrier protein]. Malonyl-CoA + Acyl-carrier protein <=> CoA + Malonyl-[acyl-carrier protein] (R01626, EC 2.3.1.39). Catalysed by [acyl-carrier-protein] S-malonyltransferase: fabD (HZ989_12025).
(3) From the substrate of step 1: Acetyl-CoA => Acetyl-[acyl-carrier protein]. Reaction R01624. No gene is listed for this step.
(4) Acetyl-[acyl-carrier protein] + Malonyl-[acyl-carrier protein] => Acetoacetyl-[acp]. Reaction R04355 (fabB, fabF), as in step 1 of module M00083.
* Alternative to steps 3-4: Acetyl-CoA + Malonyl-[acyl-carrier protein] => Acetoacetyl-[acp]. Acetyl-CoA + Malonyl-[acyl-carrier protein] <=> Acetoacetyl-[acp] + CoA + CO2 (R10707, EC 2.3.1.180). Catalysed by 3-oxoacyl-[acyl-carrier-protein] synthase III: HZ989_04700, HZ989_09640.

[Further reactions]
* Hexadecanoyl-[acp] => 3-Oxostearoyl-[acp]. Hexadecanoyl-[acp] + Malonyl-[acyl-carrier protein] <=> 3-Oxostearoyl-[acp] + Acyl-carrier protein + CO2 (R07762, EC 2.3.1.179, 2.3.1.41). Catalysed by 3-oxoacyl-[acyl-carrier-protein] synthase I: fabB; 3-oxoacyl-[acyl-carrier-protein] synthase II: fabF.
* 3-Oxostearoyl-[acp] => (3R)-3-Hydroxyoctadecanoyl-[acyl-carrier protein]. 3-Oxostearoyl-[acp] + NADPH + H+ <=> (3R)-3-Hydroxyoctadecanoyl-[acyl-carrier protein] + NADP+ (R07763, EC 1.1.1.100). Catalysed by 3-oxoacyl-[acyl-carrier protein] reductase: HZ989_08570, HZ989_08590, HZ989_08730, fabG.
* (3R)-3-Hydroxyoctadecanoyl-[acyl-carrier protein] => (2E)-Octadecenoyl-[acp]. (3R)-3-Hydroxyoctadecanoyl-[acyl-carrier protein] <=> (2E)-Octadecenoyl-[acp] + H2O (R07764, EC 2.3.1.-, 4.2.1.-). Catalysed by 3-hydroxyacyl-[acyl-carrier-protein] dehydratase: fabZ.
* (2E)-Octadecenoyl-[acp] => Octadecanoyl-[acyl-carrier protein]. (2E)-Octadecenoyl-[acp] + NADH + H+ <=> Octadecanoyl-[acyl-carrier protein] + NAD+ (R07765, EC 1.3.1.9). Catalysed by enoyl-[acyl-carrier protein] reductase I: HZ989_03610.

[Modules complete in this genome]
* Fatty acid biosynthesis, initiation (M00082)
* Fatty acid biosynthesis, elongation (M00083)
* beta-Oxidation (M00087)
